One subsystem of AGORA2 Enterococcus faecalis 2924, a genome-scale metabolic model of Enterococcus faecalis 2924, version 2.01: 22 reactions and 17 genes.

1. 4-amino-4-deoxychorismate synthase, EC 2.6.1.85
   chorismate + L-glutamine -> 4-amino-4-deoxychorismate + L-glutamate  (cytosol)

2. 4-aminobenzoate synthase, EC 4.1.3.38
   4-amino-4-deoxychorismate -> 4-Aminobenzoate + H+ + Pyruvate  (cytosol)

3. dihydropteroate synthase, EC 2.5.1.15
   2-Amino-4-hydroxy-6-hydroxymethyl-7,8-dihydropteridine + 4-Aminobenzoate -> Dihydropteroate + H2O  (cytosol)
   Genes: Q9O_RS16740

4. dihydrofolate synthase, EC 6.3.2.12
   ATP + Dihydropteroate + L-glutamate -> ADP + 7,8-Dihydrofolate + H+ + phosphate  (cytosol)
   Genes: 1151197.3.2449_11_19.peg

5. dihydrofolate reductase, EC 1.5.1.3
   7,8-Dihydrofolate + NADP+ <-> Folate + NADPH  (cytosol)
   Genes: Q9O_RS17625 or Q9O_RS09675

6. Dihydrofolate Reductase, EC 1.5.1.3
   7,8-Dihydrofolate + H+ + NADPH <-> NADP+ + 5,6,7,8-Tetrahydrofolate  (cytosol)
   Genes: 1151197.3.1319_12.peg or 1151197.3.2813_12.peg or 1151197.3.307_12.peg

7. TetrahydrofolateL-glutamate gamma-ligase (ADP-forming), EC 6.3.2.17
   ATP + L-glutamate + 5,6,7,8-Tetrahydrofolate -> ADP + H+ + phosphate + Tetrahydrofolyl-[Glu](2)  (cytosol)
   Genes: 1151197.3.2449_11_19.peg

8. Formate-Tetrahydrofolate Ligase, EC 6.3.2.17
   ATP + Formate + 5,6,7,8-Tetrahydrofolate -> 10-Formyltetrahydrofolate + ADP + phosphate  (cytosol)
   Genes: Q9O_RS10630

9. Folylpolyglutamate Synthetase (10Fthf), EC 6.3.2.17
   10-Formyltetrahydrofolate + ATP + 4 L-glutamate -> 10-formyltetrahydrofolate-[Glu](5) + ADP + 3 H2O + H+ + phosphate  (cytosol)
   Genes: Q9O_RS15290 and Q9O_RS15290

10. Methenyltetrahydrofolate Cyclohydrolase, EC 3.5.4.9
   H2O + 5,10-Methenyltetrahydrofolate <-> 10-Formyltetrahydrofolate + H+  (cytosol)
   Genes: Q9O_RS10630 or (Q9O_RS07140 and Q9O_RS07140)

11. dihydropteroate synthase, EC 2.5.1.15
   2-Amino-4-hydroxy-6-hydroxymethyl-7,8-dihydropteridine diphosphate + 4-Aminobenzoate -> Dihydropteroate + Diphosphate  (cytosol)
   Genes: 1151197.3.2737.peg

12. alkaline phosphatase (Dihydroneopterin), EC 3.1.3.1
   7,8-dihydroneopterin 3-triphosphate(4-) + 3 H2O -> Dihydroneopterin + 2 H+ + 3 phosphate  (cytosol)
   Genes: Q9O_RS15410

13. dihydroneopterin aldolase, EC 4.1.2.25
   Dihydroneopterin -> 2-Amino-4-hydroxy-6-hydroxymethyl-7,8-dihydropteridine + glycolaldehyde  (cytosol)
   Genes: 1151197.3.2741_7.peg

14. 2-amino-4-hydroxy-6-hydroxymethyldihydropteridine diphosphokinase, EC 2.7.6.3
   2-Amino-4-hydroxy-6-hydroxymethyl-7,8-dihydropteridine + ATP -> 2-Amino-4-hydroxy-6-hydroxymethyl-7,8-dihydropteridine diphosphate + AMP + H+  (cytosol)
   Genes: 1151197.3.2740.peg

15. Meso-diaminopimelate D-dehydrogenase, EC 1.4.1.16
   meso-2,6-Diaminoheptanedioate + H2O + NADP+ <-> H+ + L-2-Amino-6-oxopimelate + NADPH + Ammonium  (cytosol)
   Genes: 1151197.3.1246.peg

16. 5-Formethyltetrahydrofolate Cyclo-Ligase, EC 6.3.3.2
   5-formyltetrahydrofolate(2-) + ATP -> ADP + 5,10-Methenyltetrahydrofolate + phosphate  (cytosol)
   Genes: Q9O_RS14570

17. Methylenetetrahydrofolate Dehydrogenase (NADP), EC 1.5.1.5
   5,10-Methylenetetrahydrofolate + NADP+ <-> 5,10-Methenyltetrahydrofolate + NADPH  (cytosol)
   Genes: Q9O_RS07140 and Q9O_RS07140

18. methylenetetrahydrofolate reductase NADPH2, EC 1.5.1.20
   5-Methyltetrahydrofolate + NADP+ <-> 2 H+ + 5,10-Methylenetetrahydrofolate + NADPH  (cytosol)

19. GTP 7, 8-8, 9-Dihydrolase, EC 3.5.4.16
   GTP + H2O -> Formamidopyrimidine nucleoside triphosphate  (cytosol)
   Genes: Q9O_RS16750

20. Formamidopyrimidine Nucleoside Triphosphate 7, 8-8, 9-Dihydrolase, EC 3.5.4.16
   Formamidopyrimidine nucleoside triphosphate + H2O -> 2,5-Diaminopyrimidine nucleoside triphosphate + Formate + H+  (cytosol)
   Genes: Q9O_RS16750

21. GTP 7, 8-8, 9-Dihydrolase, EC 3.5.4.16
   2,5-Diaminopyrimidine nucleoside triphosphate -> 2,5-Diamino-6-(5-triphosphoryl-3,4-trihydroxy-2-oxopentyl)- amino-4-oxopyrimidine  (cytosol)
   Genes: Q9O_RS16750

22. 2-Amino-4-Hydroxy-6- (Erythro-1, 2, 3-Trihydroxypropyl) Dihydropteridine Triphosphate 7, 8-8, 9-Dihydrolase, EC 3.5.4.16
   7,8-dihydroneopterin 3-triphosphate(4-) + H2O -> 2,5-Diamino-6-(5-triphosphoryl-3,4-trihydroxy-2-oxopentyl)- amino-4-oxopyrimidine  (cytosol)
   Genes: Q9O_RS16750

Subsystem: Folate metabolism